One subsystem of HOT1A3_NCBI_EC_numbers_nogap_model_SEED_model (wosnat/HOT1A3-model), a genome-scale metabolic model of an organism or community that the file does not name: 13 reactions and 12 genes.
The model file names no subsystems; reactions are grouped by the subsystem or pathway that their identifiers have in BiGG, VMH, KEGG or MetaCyc, so a group may be only a fragment of its pathway.

1. rxn07474, EC 2.6.1.87, 2.6.1.92
   L-Glutamate + UDP-L-Ara4O <-> 2-Oxoglutarate + UDP-L-Ara4N  (cytosol_0)
   Genes: ACZ81_RS05130

2. UDP-N-acetyl-D-glucosamine 4-epimerase, EC 5.1.3.2, 5.1.3.7
   UDP-N-acetylglucosamine <-> UDP-N-acetyl-D-galactosamine  (cytosol_0)
   Genes: ACZ81_RS04670

3. UDP-N-acetylmuramate:NADP+ oxidoreductase, EC 1.1.1.158, 1.3.1.98
   NAD + UDP-MurNAc <-> NADH + H+ + UDP-N-acetylglucosamine enolpyruvate  (cytosol_0)
   Genes: ACZ81_RS16970

4. UDP-N-acetylmuramate:NADP+ oxidoreductase, EC 1.1.1.158, 1.3.1.98
   NADP + UDP-MurNAc <-> NADPH + H+ + UDP-N-acetylglucosamine enolpyruvate  (cytosol_0)
   Genes: ACZ81_RS16970

5. N acetyl D mannosamine N acetylmannosaminohydrolase, EC 3.2.1.-, 5.1.3.14
   UDP + N-Acetyl-D-mannosamine <-> H2O + UDP-N-acetyl-D-mannosamine  (cytosol_0)
   Genes: ACZ81_RS05035

6. N acetylmuramate 6 phosphate hydro lyase N acetyl D glucosamine 6 phosphate forming, EC 4.2.1.126
   H2O + MurNAc 6-phosphate <-> H+ + D-Lactate + N-Acetyl-D-glucosamine 6-phosphate  (cytosol_0)
   Genes: ACZ81_RS02420

7. N-Acetyl-D-glucosamine-6-phosphate amidohydrolase, EC 3.5.1.25
   H2O + N-Acetyl-D-glucosamine 6-phosphate <-> Acetate + D-Glucosamine phosphate  (cytosol_0)
   Genes: ACZ81_RS14480 or ACZ81_RS04195

8. D-Glucosamine 1-phosphate 1,6-phosphomutase, EC 5.4.2.10
   D-Glucosamine1-phosphate <-> D-Glucosamine phosphate  (cytosol_0)
   Genes: ACZ81_RS09390

9. CDP-abequose:NADP+ 4-oxidoreductase, EC 1.1.1.-, 1.1.1.341, 4.2.1.-
   NADPH + H+ + CDP-4-dehydro-3,6-dideoxy-D-glucose <-> NADP + CDP-abequose  (cytosol_0)
   Genes: ACZ81_RS00075

10. rxn02974, EC 1.-.-.-, 1.1.1.342
   NADPH + H+ + CDP-4-dehydro-3,6-dideoxy-D-glucose <-> NADP + CDPparatose  (cytosol_0)
   Genes: ACZ81_RS05655

11. Phosphoenolpyruvate UDP N acetyl D glucosamine 1 carboxyvinyl transferase, EC 2.5.1.7
   UDP-N-acetylglucosamine + Phosphoenolpyruvate -> Phosphate + UDP-N-acetylglucosamine enolpyruvate  (cytosol_0)
   Genes: ACZ81_RS03795

12. chitobiose N acetylglucosaminohydrolase, EC 3.2.1.52
   H2O + Chitobiose -> 2 N-Acetyl-D-glucosamine  (cytosol_0)
   Genes: ACZ81_RS08140

13. N acetylmuramate 6 phosphate hydro lyase N acetyl D glucosamine 6 phosphate forming, EC 4.2.1.126
   H2O + 2-acetamido-3-O-[(1R)-1-carboxylatoethyl]-2-deoxy-6-O-phosphonato-beta-D-glucopyranose -> D-Lactate + N-Acetyl-D-glucosamine 6-phosphate  (cytosol_0)
   Genes: ACZ81_RS02420

Genes: ACZ81_RS05130, ACZ81_RS04670, ACZ81_RS16970, ACZ81_RS14480, ACZ81_RS04195, ACZ81_RS05035, ACZ81_RS02420, ACZ81_RS00075, ACZ81_RS05655, ACZ81_RS03795, ACZ81_RS08140, ACZ81_RS09390

Subsystem: Amino sugar and nucleotide sugar metabolism